Cardiolipin Biosynthesis CL(16:1(9Z)/16:1(9Z)/18:2(9Z,12Z)/22:6(4Z,7Z,10Z,13Z,16Z,19Z)) (SMP0077760, PW078776)

Organism: Bos taurus
Category: Metabolic

Reactions
1. NADH + Dihydroxyacetone phosphate + Hydrogen Ion => NAD + Glycerol 3-phosphate; enzyme: Glycerol-3-phosphate dehydrogenase [NAD(+)], cytoplasmic (GPD1)
2. Palmitoleyl-CoA + Glycerol 3-phosphate => Coenzyme A + LPA(16:1(9Z)/0:0); enzyme: Dihydroxyacetone phosphate acyltransferase (GNPAT)
3. LPA(16:1(9Z)/0:0) + Palmitoleyl-CoA => Coenzyme A + PA(16:1(9Z)/16:1(9Z)); enzyme: 1-acyl-sn-glycerol-3-phosphate acyltransferase delta (AGPAT4)
4. Transport: PA(16:1(9Z)/16:1(9Z)) [Mitochondrial Outer Membrane] => PA(16:1(9Z)/16:1(9Z)) [Mitochondrial Inner Membrane]
5. Cytidine triphosphate + PA(16:1(9Z)/16:1(9Z)) => CDP-DG(16:1(9Z)/16:1(9Z)) + Pyrophosphate; enzyme: Phosphatidate cytidylyltransferase 2 (CDS2); EC 2.7.7.41
6. CDP-DG(16:1(9Z)/16:1(9Z)) + Glycerol 3-phosphate => Cytidine monophosphate + PGP(16:1(9Z)/16:1(9Z)); enzyme: CDP-diacylglycerol--glycerol-3-phosphate 3-phosphatidyltransferase, mitochondrial (PGS1); EC 2.7.8.5
7. PGP(16:1(9Z)/16:1(9Z)) + Water => PG(16:1(9Z)/16:1(9Z)) + Phosphate; enzyme: Protein tyrosine phosphatase, mitochondrial 1 (PTPMT1)
8. CDP-DG(18:2(9Z,12Z)/22:6(4Z,7Z,10Z,13Z,16Z,19Z)) + PG(16:1(9Z)/16:1(9Z)) => Cytidine monophosphate + CL(16:1(9Z)/16:1(9Z)/18:2(9Z,12Z)/22:6(4Z,7Z,10Z,13Z,16Z,19Z)); enzyme: CRLS1 protein (CRLS1)

Linked pathways
Glycolysis via Dihydroxyacetone phosphate

Proteins
Glycerol-3-phosphate dehydrogenase [NAD(+)], cytoplasmic (GPD1, Q5EA88); Phosphatidate cytidylyltransferase 2 (CDS2, A0JNC1); Dihydroxyacetone phosphate acyltransferase (GNPAT, A4IF87); CDP-diacylglycerol--glycerol-3-phosphate 3-phosphatidyltransferase, mitochondrial (PGS1, Q2KJ28); CRLS1 protein (CRLS1, A5PJS7); Protein tyrosine phosphatase, mitochondrial 1 (PTPMT1, Q2NKZ7); 1-acyl-sn-glycerol-3-phosphate acyltransferase delta (AGPAT4, Q5E9R2)

Metabolites
CDP-DG(16:1(9Z)/16:1(9Z)); CDP-DG(18:2(9Z,12Z)/22:6(4Z,7Z,10Z,13Z,16Z,19Z)); CL(16:1(9Z)/16:1(9Z)/18:2(9Z,12Z)/22:6(4Z,7Z,10Z,13Z,16Z,19Z)); Coenzyme A; Cytidine monophosphate; Cytidine triphosphate; Dihydroxyacetone phosphate; Glycerol 3-phosphate; Hydrogen Ion; LPA(16:1(9Z)/0:0); NAD; NADH; PA(16:1(9Z)/16:1(9Z)); PG(16:1(9Z)/16:1(9Z)); PGP(16:1(9Z)/16:1(9Z)); Palmitoleyl-CoA; Phosphate; Pyrophosphate; Water

Description
Cardiolipin (CL) is an important component of the inner mitochondrial membrane where it constitutes about 20% of the total lipid composition. It is essential for the optimal function of numerous enzymes that are involved in mitochondrial energy metabolism. (Wikipedia) Cardiolipin biosynthesis occurs mainly in the mitochondria, but there also exists an alternative synthesis route for CDP-diacylglycerol that takes place in the endoplasmic reticulum. This second route may supplement this pathway. All membrane-localized enzymes are coloured dark green in the image. First, dihydroxyacetone phosphate (or glycerone phosphate) from glycolysis is used by the cytosolic enzyme glycerol-3-phosphate dehydrogenase [NAD(+)] to synthesize sn-glycerol 3-phosphate. Second, the mitochondrial outer membrane enzyme glycerol-3-phosphate acyltransferase esterifies an acyl-group to the sn-1 position of sn-glycerol 3-phosphate to form 1-acyl-sn-glycerol 3-phosphate (lysophosphatidic acid or LPA). Third, the enzyme 1-acyl-sn-glycerol-3-phosphate acyltransferase converts LPA into phosphatidic acid (PA or 1,2-diacyl-sn-glycerol 3-phosphate) by esterifying an acyl-group to the sn-2 position of the glycerol backbone. PA is then transferred to the inner mitochondrial membrane to continue cardiolipin synthesis. Fourth, magnesium-dependent phosphatidate cytidylyltransferase catalyzes the conversion of PA into CDP-diacylglycerol. Fifth, CDP-diacylglycerol--glycerol-3-phosphate 3-phosphatidyltransferase synthesizes phosphatidylglycerophosphate (PGP). Sixth, phosphatidylglycerophosphatase and protein-tyrosine phosphatase dephosphorylates PGP to form phosphatidylglycerol (PG). Last, cardiolipin synthase catalyzes the synthesis of cardiolipin by transferring a phosphatidyl group from a second CDP-diacylglycerol to PG. It requires a divalent metal cation cofactor.